Pathway: Xylene degradation - Rhodococcus sp. p52
KEGG pathway rhq00622
Organism: Rhodococcus sp. p52 (Prokaryotes > Bacteria > Actinomycetota > Rhodococcus)
Genes are placed on KEGG's reference pathway by orthology. The organism may not use every step.
Only part of this genome's gene assignments is listed here.
Class: Metabolism > Xenobiotics biodegradation and metabolism

[Benzoate degradation, benzoate => catechol / methylbenzoate => methylcatechol (module M00551, complete in this genome)]
1) Benzoate => (1R,6S)-1,6-Dihydroxycyclohexa-2,4-diene-1-carboxylate. Benzoate + NADH + H+ + Oxygen <=> (1R,6S)-1,6-Dihydroxycyclohexa-2,4-diene-1-carboxylate + NAD+ (R05621, EC 1.14.12.10). Catalysed by benzoate/toluate 1,2-dioxygenase subunit alpha: IM25_04930; benzoate/toluate 1,2-dioxygenase subunit beta: IM25_04935; benzoate/toluate 1,2-dioxygenase reductase component: IM25_04940.
2) (1R,6S)-1,6-Dihydroxycyclohexa-2,4-diene-1-carboxylate => Catechol. (1R,6S)-1,6-Dihydroxycyclohexa-2,4-diene-1-carboxylate + NAD+ <=> Catechol + NADH + CO2 + H+ (R00813, EC 1.3.1.25). Catalysed by dihydroxycyclohexadiene carboxylate dehydrogenase: benD (IM25_04945).
3) New starting compound: Toluate => cis-1,2-Dihydroxy-4-methylcyclohexa-3,5-diene-1-carboxylate. Toluate + Oxygen + NADH + H+ <=> cis-1,2-Dihydroxy-4-methylcyclohexa-3,5-diene-1-carboxylate + NAD+ (R05290, EC 1.14.12.-). Catalysed by benzoate/toluate 1,2-dioxygenase subunit alpha: IM25_04930; benzoate/toluate 1,2-dioxygenase subunit beta: IM25_04935; benzoate/toluate 1,2-dioxygenase reductase component: IM25_04940.
4) cis-1,2-Dihydroxy-4-methylcyclohexa-3,5-diene-1-carboxylate => 4-Methylcatechol. cis-1,2-Dihydroxy-4-methylcyclohexa-3,5-diene-1-carboxylate + NAD+ <=> 4-Methylcatechol + CO2 + NADH + H+ (R05292, EC 1.3.1.67). Catalysed by dihydroxycyclohexadiene carboxylate dehydrogenase: benD.
5) New starting compound: o-Toluate => 1,2-Dihydroxy-6-methylcyclohexa-3,5-dienecarboxylate. o-Toluate + Oxygen + NADH + H+ <=> 1,2-Dihydroxy-6-methylcyclohexa-3,5-dienecarboxylate + NAD+ (R05428, EC 1.14.12.-). Catalysed by benzoate/toluate 1,2-dioxygenase subunit alpha: IM25_04930; benzoate/toluate 1,2-dioxygenase subunit beta: IM25_04935; benzoate/toluate 1,2-dioxygenase reductase component: IM25_04940.
6) 1,2-Dihydroxy-6-methylcyclohexa-3,5-dienecarboxylate => 2,3-Dihydroxytoluene. 1,2-Dihydroxy-6-methylcyclohexa-3,5-dienecarboxylate + NAD+ <=> 2,3-Dihydroxytoluene + NADH + CO2 + H+ (R05314, EC 1.3.1.68). Catalysed by dihydroxycyclohexadiene carboxylate dehydrogenase: benD.
7) New starting compound: m-Methylbenzoate => 1,6-Dihydroxy-5-methylcyclohexa-2,4-dienecarboxylate. m-Methylbenzoate + NADH + Oxygen + H+ <=> 1,6-Dihydroxy-5-methylcyclohexa-2,4-dienecarboxylate + NAD+ (R05665, EC 1.14.12.-). Catalysed by benzoate/toluate 1,2-dioxygenase subunit alpha: IM25_04930; benzoate/toluate 1,2-dioxygenase subunit beta: IM25_04935; benzoate/toluate 1,2-dioxygenase reductase component: IM25_04940.
8) 1,6-Dihydroxy-5-methylcyclohexa-2,4-dienecarboxylate => 2,3-Dihydroxytoluene. 1,6-Dihydroxy-5-methylcyclohexa-2,4-dienecarboxylate + NAD+ <=> 2,3-Dihydroxytoluene + CO2 + NADH + H+ (R05309, EC 1.3.1.-). Catalysed by dihydroxycyclohexadiene carboxylate dehydrogenase: benD.

[Further reactions]
  p-Tolualdehyde => Toluate. p-Tolualdehyde + NADP+ + H2O <=> Toluate + NADPH + H+ (R05289, EC 1.2.1.28). Catalysed by benzaldehyde dehydrogenase (NAD): IM25_11845.
  2-Methylbenzaldehyde => o-Toluate. 2-Methylbenzaldehyde + NADP+ + H2O <=> o-Toluate + NADPH + H+ (R05663, EC 1.2.1.28). Catalysed by benzaldehyde dehydrogenase (NAD): IM25_11845.
  3-Methylbenzaldehyde => m-Methylbenzoate. 3-Methylbenzaldehyde + NADP+ + H2O <=> m-Methylbenzoate + NADPH + H+ (R05664, EC 1.2.1.28). Catalysed by benzaldehyde dehydrogenase (NAD): IM25_11845.
  2-Hydroxy-2,4-pentadienoate => 4-Hydroxy-2-oxopentanoate. 2-Hydroxy-2,4-pentadienoate + H2O <=> 4-Hydroxy-2-oxopentanoate (R02601, EC 4.2.1.80). Catalysed by 2-keto-4-pentenoate hydratase: IM25_04205, IM25_05570, IM25_23195.
  4-Hydroxy-2-oxopentanoate => Pyruvate + Acetaldehyde. Acetaldehyde + Pyruvate <=> 4-Hydroxy-2-oxopentanoate (R00750, EC 4.1.3.39). Catalysed by 4-hydroxy 2-oxovalerate aldolase: IM25_04130, IM25_05560.
  Acetaldehyde <=> Acetyl-CoA. Acetaldehyde + CoA + NAD+ <=> Acetyl-CoA + NADH + H+ (R00228, EC 1.2.1.10). Catalysed by acetaldehyde dehydrogenase: IM25_04125, IM25_05565.
  2-Hydroxy-5-methyl-cis,cis-muconic semialdehyde => 2-Hydroxy-5-methyl-cis,cis-muconate. 2-Hydroxy-5-methyl-cis,cis-muconic semialdehyde + NAD+ + H2O <=> 2-Hydroxy-5-methyl-cis,cis-muconate + NADH + H+ (R05353, EC 1.2.1.85). Catalysed by aminomuconate-semialdehyde/2-hydroxymuconate-6-semialdehyde dehydrogenase: IM25_04135.
  2-Hydroxy-5-methyl-cis,cis-muconate <=> 2-Oxo-5-methyl-cis-muconate (R05389, EC 5.3.2.6). Catalysed by 4-oxalocrotonate tautomerase: IM25_19385.
  2-Oxo-5-methyl-cis-muconate => 2-Hydroxy-cis-hex-2,4-dienoate. 2-Oxo-5-methyl-cis-muconate <=> 2-Hydroxy-cis-hex-2,4-dienoate + CO2 (R05374, EC 4.1.1.77). Catalysed by 2-oxo-3-hexenedioate decarboxylase: IM25_04200.
  Toluate => cis-1,2-Dihydroxy-4-methylcyclohexa-3,5-diene-1-carboxylate. Toluate + Oxygen + NADPH + H+ <=> cis-1,2-Dihydroxy-4-methylcyclohexa-3,5-diene-1-carboxylate + NADP+ (R05291, EC 1.14.12.-). Catalysed by benzoate/toluate 1,2-dioxygenase subunit alpha: IM25_04930; benzoate/toluate 1,2-dioxygenase subunit beta: IM25_04935; benzoate/toluate 1,2-dioxygenase reductase component: IM25_04940.
  cis-1,2-Dihydroxy-4-methylcyclohexa-3,5-diene-1-carboxylate => 4-Methylcatechol. cis-1,2-Dihydroxy-4-methylcyclohexa-3,5-diene-1-carboxylate + NADP+ <=> 4-Methylcatechol + CO2 + NADPH + H+ (R05293, EC 1.3.1.67). Catalysed by dihydroxycyclohexadiene carboxylate dehydrogenase: benD.

[Modules complete in this genome]
  Benzoate degradation, benzoate => catechol / methylbenzoate => methylcatechol (M00551)
